Lactobacillus buchneri NRRL B-30929 (Tjmoutinho/Lactobacillus): Galactose metabolism
Organism: Lentilactobacillus buchneri NRRL B-30929
13 reactions and 12 genes.
The model file names no subsystems; reactions are grouped by the subsystem or pathway that their identifiers have in BiGG, VMH, KEGG or MetaCyc, so a group may be only a fragment of its pathway.

1. UDPglucose 4-epimerase (rxn00214_c), EC 5.1.3.2
   UDP-glucose <-> UDP-galactose  (cytosol)
   Genes: 511437_._3_._peg_._1475 or 511437_._3_._peg_._48

2. UTP:alpha-D-galactose-1-phosphate uridylyltransferase (rxn00355_c), EC 2.7.7.10
   UTP + D-Galactose 1-phosphate <-> PPi + UDP-galactose  (cytosol)
   Genes: 511437_._3_._peg_._1474 or 511437_._3_._peg_._916

3. D-Galactose 6-phosphate ketol-isomerase (rxn02318_c), EC 5.3.1.26
   6-Phospho-D-galactose <-> D-Tagatose 6-phosphate  (cytosol)
   Genes: 511437_._3_._peg_._2031 or 511437_._3_._peg_._2197

4. UTP:D-Tagatose 6-phosphate 1-phosphotransferase (rxn02316_c), EC 2.7.1.11
   UTP + D-Tagatose 6-phosphate <-> UDP + H+ + D-Tagatose 1,6-biphosphate  (cytosol)
   Genes: 511437_._3_._peg_._1349 or 511437_._3_._peg_._1827

5. CTP:D-Tagatose 6-phosphate 1-phosphotransferase (rxn02315_c), EC 2.7.1.11
   CTP + D-Tagatose 6-phosphate <-> H+ + CDP + D-Tagatose 1,6-biphosphate  (cytosol)
   Genes: 511437_._3_._peg_._1349 or 511437_._3_._peg_._1827

6. ATP:D-tagatose-6-phosphate 1-phosphotransferase (rxn02314_c), EC 2.7.1.11, 2.7.1.144, 2.7.1.56
   ATP + D-Tagatose 6-phosphate <-> ADP + H+ + D-Tagatose 1,6-biphosphate  (cytosol)
   Genes: (511437_._3_._peg_._1349 or 511437_._3_._peg_._1827) or 511437_._3_._peg_._1476

7. ITP:D-Tagatose 6-phosphate 1-phosphotransferase (rxn02317_c), EC 2.7.1.11
   ITP + D-Tagatose 6-phosphate <-> H+ + IDP + D-Tagatose 1,6-biphosphate  (cytosol)
   Genes: 511437_._3_._peg_._1349 or 511437_._3_._peg_._1827

8. a-galactosidase (stachyose) (rxn02596_c), EC 3.2.1.22
   H2O + Stachyose -> Galactose + Melitose  (cytosol)
   Genes: 511437_._3_._peg_._2048 or 511437_._3_._peg_._320

9. melibiose galactohydrolase (rxn00817_c), EC 3.2.1.22
   H2O + Melibiose <-> D-Glucose + Galactose  (cytosol)
   Genes: 511437_._3_._peg_._2048 or 511437_._3_._peg_._320

10. ATP:D-galactose 1-phosphotransferase (rxn00808_c), EC 2.7.1.6
   ATP + Galactose <-> ADP + H+ + D-Galactose 1-phosphate  (cytosol)
   Genes: 511437_._3_._peg_._1476

11. Raffinose galactohydrolase (rxn00818_c), EC 3.2.1.22
   H2O + Melitose -> Sucrose + Galactose  (cytosol)
   Genes: 511437_._3_._peg_._2048 or 511437_._3_._peg_._320

12. sucrose glucohydrolase (rxn00575_c), EC 3.2.1.10, 3.2.1.20, 3.2.1.48
   H2O + Sucrose -> D-Glucose + D-Fructose  (cytosol)
   Genes: 511437_._3_._peg_._169

13. rxn03838 (rxn03838_c), EC 3.2.1.22
   H2O + Manninotriose -> Galactose + Melibiose  (cytosol)
   Genes: 511437_._3_._peg_._2048 or 511437_._3_._peg_._320